Amino acids and related molecules in Bilophila wadsworthia ATCC 49260
Subsystem of EMBL GEMs Bilophila wadsworthia ATCC 49260, a genome-scale metabolic model of Bilophila wadsworthia ATCC 49260. It holds 9 reactions and 8 genes.
The model file names no subsystems; reactions are grouped by the subsystem or pathway that their identifiers have in BiGG, VMH, KEGG or MetaCyc, so a group may be only a fragment of its pathway.

1. Tetrahydrodipicolinate acetyltransferase (APATi), EC 2.3.1.-, 2.3.1.89
   Acetyl-CoA + H2O + 2,3,4,5-Tetrahydrodipicolinate => CoA + N Acetyl L 2 amino 6 oxopimelate  (cytosol)
   Genes: WP_005028047.1

2. Acetyl L L diaminopimelate aminotransferase (APTA1i)
   L-Glutamate + N Acetyl L 2 amino 6 oxopimelate => 2-Oxoglutarate + N6 Acetyl LL 2 6 diaminopimelate  (cytosol)
   Genes: WP_029434457.1

3. N6 acetyl LL 2 6 diaminoheptanedioate amidohydrolase (ADPDA)
   H2O + N6 Acetyl LL 2 6 diaminopimelate <=> LL-2,6-Diaminoheptanedioate + Acetate  (cytosol)

4. D alanyl aminopeptidase (DAAOP), EC 3.4.13.22
   D-Alanyl-D-alanine + H2O => 2 D-Alanine  (extracellular space)
   Genes: WP_029435061.1

5. 3 hydroxyisobutyrate dehydrogenase (HIBD)
   NAD+ + 3-Hydroxy-2-methylpropanoate => H+ + NADH + 2R 2 Methyl 3 oxopropanoate  (cytosol)

6. Imidazoleglycerol phosphate dehydratase (IGPDH_1), EC 4.2.1.19
   D-erythro-1-(Imidazol-4-yl)glycerol 3-phosphate + H+ => H2O + 3-(Imidazol-4-yl)-2-oxopropyl phosphate  (cytosol)
   Genes: WP_005030382.1

7. Histidinol phosphate transaminase (HSTPTr), EC 2.6.1.9
   L-Glutamate + 3-(Imidazol-4-yl)-2-oxopropyl phosphate => 2-Oxoglutarate + H+ + L-Histidinol phosphate  (cytosol)
   Genes: WP_005027912.1 or WP_029435919.1

8. Methylmalonate semialdehyde dehydrogenase  acylating (MMSDHir)
   CoA + NAD+ + S Methylmalonate semialdehyde => CO2 + NADH + Propanoyl-CoA  (cytosol)
   Genes: WP_029436288.1

9. Ornithine carbamoyltransferase (OCBT_1), EC 2.1.3.3
   Carbamoyl phosphate + L Ornithine <=> L-Citrulline + H+ + Phosphate  (cytosol)
   Genes: WP_005028782.1